Glutathione metabolism in Pseudomonas putida W619
Subsystem of AGORA2 Pseudomonas putida W619, a genome-scale metabolic model of Pseudomonas putida W619, version 2.01. It holds 8 reactions and 11 genes.
Reactions are grouped by the subsystem they have in other AGORA2 strains.

- L-3-Cyanoalanine + L-glutamate + H+ <=> gamma-Glutamyl-beta-cyanoalanine + H2O in the cytoplasm. (5-Glutamyl)-peptide:amino-acid 5-glutamyltransferase (EC 2.3.2.2), encoded by PPUTW619_RS15425 or PPUTW619_RS10945 or PPUTW619_RS03910.
- L-3-Cyanoalanine + L-glutamate + 2 H+ => gamma-Glutamyl-3-aminopropiononitrile + CO2 + H2O in the cytoplasm. (5-Glutamyl)-peptide:amino-acid 5-glutamyltransferase (EC 2.3.2.2), encoded by PPUTW619_RS03910 or PPUTW619_RS10945 or PPUTW619_RS15425.
- L-cysteinylglycine + H2O => L-cysteine + Glycine in the cytoplasm. Alanyl Aminopeptidase (Cys-Gly) (EC 3.4.11.1, 3.4.11.2, 3.4.11.23, 3.4.13.-, 3.4.13.18), encoded by PPUTW619_RS20645 or PPUTW619_RS06355 or PPUTW619_RS21405 or PPUTW619_RS08025.
- ATP + L-cysteine + L-glutamate => ADP + gamma-L-Glutamyl-L-cysteine + H+ + phosphate in the cytoplasm. Gamma-Glutamylcysteine Synthetase (EC 6.3.2.2), encoded by PPUTW619_RS25170.
- ATP + gamma-L-Glutamyl-L-cysteine + Glycine => ADP + Reduced glutathione + H+ + phosphate in the cytoplasm. Glutathione Synthetase (EC 6.3.2.3), encoded by PPUTW619_RS02360.
- 2 Reduced glutathione + Hydrogen peroxide => Oxidized glutathione + 2 H2O in the cytoplasm. Glutathione Peroxidase (EC 1.11.1.9), encoded by PPUTW619_RS06265.
- 2 Reduced glutathione + NADP+ <=> Oxidized glutathione + H+ + NADPH in the cytoplasm. glutathione disulfide reductase (EC 1.8.1.7), encoded by PPUTW619_RS16105.
- L-cysteinylglycine + L-glutamate => Reduced glutathione + H2O in the cytoplasm. Gamma-glutamyltransferase (EC 2.3.2.2), encoded by PPUTW619_RS03910 or PPUTW619_RS10945 or PPUTW619_RS15425.

Genes: PPUTW619_RS15425, PPUTW619_RS10945, PPUTW619_RS03910, PPUTW619_RS20645, PPUTW619_RS06355, PPUTW619_RS21405, PPUTW619_RS08025, PPUTW619_RS25170, PPUTW619_RS06265, PPUTW619_RS16105, PPUTW619_RS02360